Phenylalanine metabolism in Escherichia coli KTE103
Subsystem of AGORA2 Escherichia coli KTE103, a genome-scale metabolic model of Escherichia coli KTE103, version 2.01. It holds 34 reactions and 38 genes.

1. 3-hydroxycinnamate hydroxylase, EC 1.14.13.-
   3-hydroxycinnamic acid + H+ + NADH + O2 → 2,3-dihydroxicinnamic acid + H2O + NAD+  (cytosol)
   Genes: A1WQ_RS19435
   MetaNetX MNXR156

2. 2,3-dihydroxycinnamate 1,2-dioxygenase, EC 1.13.11.16
   2,3-dihydroxicinnamic acid + O2 → H+ + 2-hydroxy-6-ketononatrienedioate  (cytosol)
   Genes: A1WQ_RS19430
   MetaNetX MNXR1547

3. 2-hydroxy-6-ketononotrienedioate hydrolase, EC 3.7.1.14
   H2O + 2-hydroxy-6-ketononatrienedioate → Fumarate + H+ + 2-Oxopent-4-enoate  (cytosol)
   Genes: A1WQ_RS19425
   MetaNetX MNXR79300

4. 2-oxopent-4-enoate hydratase, EC 4.2.1.80
   H2O + 2-Oxopent-4-enoate → 4-Hydroxy-2-oxopentanoate  (cytosol)
   Genes: WP_000160710.1 or A1WQ_RS19420
   MetaNetX MNXR69594

5. 4-hydroxy-2-oxopentanoate aldolase, EC 4.1.3.39
   4-Hydroxy-2-oxopentanoate → Acetaldehyde + Pyruvate  (cytosol)
   Genes: (A1WQ_RS19410 or WP_001013494.1) or (WP_001013494.1 or A1WQ_RS19410)
   MetaNetX MNXR2997

6. 3-(3-hydroxy-phenyl)propionate hydroxylase, EC 1.14.13.-
   3-(3-hydroxy-phenyl)propionate + H+ + NADH + O2 → 3-(2,3-Dihydroxyphenyl)propanoate + H2O + NAD+  (cytosol)
   Genes: A1WQ_RS19435
   MetaNetX MNXR162

7. 2,3-dihydroxypheylpropionate 1,2-dioxygenase, EC 1.13.11.16
   3-(2,3-Dihydroxyphenyl)propanoate + O2 → H+ + 2-Hydroxy-6-oxonona-2,4-diene-1,9-dioate  (cytosol)
   Genes: A1WQ_RS19430
   MetaNetX MNXR75896

8. 2-hydroxy-6-ketonona-2,4-dienedioic acid hydrolase, EC 3.7.1.-
   H2O + 2-Hydroxy-6-oxonona-2,4-diene-1,9-dioate → H+ + 2-Oxopent-4-enoate + Succinate  (cytosol)
   Genes: A1WQ_RS19425
   MetaNetX MNXR71753

9. Cinnamate dioxygenase, EC 1.14.12.19, 1.14.12.-
   trans-Cinnamate + H+ + NADH + O2 → cis-3-(3-carboxyethenyl)-3,5-cyclohexadiene-1,2-diol + NAD+  (cytosol)
   Genes: A1WQ_RS07390 or A1WQ_RS07385
   MetaNetX MNXR1169

10. 2,3-dihydroxycinnamate dehydrogenase, EC 1.3.1.87
   cis-3-(3-carboxyethenyl)-3,5-cyclohexadiene-1,2-diol + NAD+ → 2,3-dihydroxicinnamic acid + H+ + NADH  (cytosol)
   Genes: A1WQ_RS07375
   MetaNetX MNXR1546

11. 3-deoxy-D-arabino-heptulosonate 7-phosphate synthetase, EC 4.1.2.15
   D-Erythrose 4-phosphate + H2O + Phosphoenolpyruvate → 2-Dehydro-3-deoxy-D-arabino-heptonate 7-phosphate + phosphate  (cytosol)
   Genes: unknown gene and (A1WQ_RS07080 or A1WQ_RS17290 or A1WQ_RS12360) and unknown gene
   MetaNetX MNXR1486

12. 3-dehydroquinate synthase, EC 4.2.3.4
   2-Dehydro-3-deoxy-D-arabino-heptonate 7-phosphate → 3-Dehydroquinate + phosphate  (cytosol)
   Genes: WP_000439850.1 or A1WQ_RS03195
   MetaNetX MNXR1594

13. 3-dehydroquinate dehydratase, irreversible, EC 4.2.1.10
   3-Dehydroquinate → 3-Dehydroshikimate + H2O  (cytosol)
   Genes: A1WQ_RS12380
   MetaNetX MNXR55233

14. shikimate dehydrogenase, EC 1.1.1.25
   3-Dehydroshikimate + H+ + NADPH ⇌ NADP+ + Shikimate  (cytosol)
   Genes: A1WQ_RS03740 or A1WQ_RS12385 or WP_000451243.1 or WP_000383469.1
   MetaNetX MNXR55917

15. shikimate:NAD+ 3-oxidoreductase
   NAD+ + Shikimate ⇌ 3-Dehydroshikimate + H+ + NADH  (cytosol)
   Genes: WP_000383469.1

16. shikimate kinase, EC 2.7.1.71
   ATP + Shikimate → ADP + H+ + Shikimate 5-phosphate  (cytosol)
   Genes: 1182702.3.4530_1.peg
   MetaNetX MNXR4842

17. 3-phosphoshikimate 1-carboxyvinyltransferase, EC 2.5.1.19
   Phosphoenolpyruvate + Shikimate 5-phosphate ⇌ 5-O-(1-Carboxyvinyl)-3-phosphoshikimate + phosphate  (cytosol)
   Genes: 1182702.3.1651_6.peg
   MetaNetX MNXR4464

18. chorismate synthase, EC 4.2.3.5
   5-O-(1-Carboxyvinyl)-3-phosphoshikimate → chorismate + phosphate  (cytosol)
   Genes: 1182702.3.3292.peg
   MetaNetX MNXR1160

19. chorismate mutase, EC 5.4.99.5
   chorismate → Prephenate  (cytosol)
   Genes: 1182702.3.1151_10.peg or 1182702.3.3675_10_13.peg or 1182702.3.3676_10_23.peg
   MetaNetX MNXR1159

20. L-arogenate aminotransferase
   L-Arogenate + 2-Oxoglutarate ⇌ L-glutamate + Prephenate  (cytosol)
   Genes: A1WQ_RS04620 or WP_001301395.1

21. Phenylalanine Transaminase, EC 2.6.1.1, 2.6.1.42, 2.6.1.5, 2.6.1.57, 2.6.1.58, 2.6.1.9
   2-Oxoglutarate + L-phenylalanine ⇌ L-glutamate + keto-phenylpyruvate  (cytosol)
   Genes: 1182702.3.1671_21.peg or 1182702.3.290_16.peg or 1182702.3.2956_20.peg
   Rhea 25155; KEGG R00694; MetaNetX MNXR102631

22. Phenylpyruvate:Oxygen Oxidoreductase (Hydroxylating, Decarboxylating), EC 1.13.11.27
   O2 + keto-phenylpyruvate → 2-Hydroxyphenylacetate + CO2  (cytosol)
   Genes: A1WQ_RS21955 or A1WQ_RS21955
   Rhea 31110; KEGG R01372; MetaNetX MNXR103126

23. L-arogenate:2-oxoglutarate aminotransferase, EC 2.6.1.57
   L-Arogenate + Oxaloacetate ⇌ L-aspartate + Prephenate  (cytosol)
   Genes: 1182702.3.1671_21.peg or 1182702.3.290_16.peg or 1182702.3.2956_20.peg
   MetaNetX MNXR8691

24. prephenate dehydratase, EC 4.2.1.51
   H+ + Prephenate → CO2 + H2O + keto-phenylpyruvate  (cytosol)
   Genes: 1182702.3.3675_10_13.peg
   MetaNetX MNXR4404

25. L-quinate:NADP+ 3-oxidoreductase
   NADP+ + Quinate ⇌ 3-Dehydroquinate + H+ + NADPH  (cytosol)
   Genes: WP_000383469.1

26. Quinate:NAD+ 5-oxidoreductase
   NAD+ + Quinate ⇌ 3-Dehydroquinate + H+ + NADH  (cytosol)
   Genes: WP_000383469.1

27. Melilotate 3-monooxygenase, EC 1.14.13.4
   H+ + Melilotate + NADH + O2 → 3-(2,3-Dihydroxyphenyl)propanoate + H2O + NAD+  (cytosol)
   Genes: A1WQ_RS19435
   MetaNetX MNXR7422

28. L-Phenylalanine Carboxy-Lyase, EC 4.1.1.28, 4.1.1.53
   H+ + L-phenylalanine → CO2 + 2-phenylethanamine  (cytosol)
   Genes: WP_001005586.1 or A1WQ_RS23235
   Rhea 19720; KEGG R00699; MetaNetX MNXR102650

29. Phenylpropanoate Dioxygenase, EC 1.14.12.19
   H+ + NADH + O2 + Phenylpropanoate → cis-3-(3-carboxyethyl)-3,5-cyclohexadiene-1,2-diol + NAD+  (cytosol)
   Genes: A1WQ_RS07390 or A1WQ_RS07385 or (A1WQ_RS07370 and A1WQ_RS07380)
   MetaNetX MNXR4410

30. 2,3-dihydroxyphenylpropionate dehydrogenase, EC 1.3.1.87
   cis-3-(3-carboxyethyl)-3,5-cyclohexadiene-1,2-diol + NAD+ → 3-(2,3-Dihydroxyphenyl)propanoate + H+ + NADH  (cytosol)
   Genes: A1WQ_RS07375
   MetaNetX MNXR1582

31. Phenylacetaldehyde:NAD+ Oxidoreductase Phenylalanine Metabolism Styrene Degradation, EC 1.2.1.5
   H2O + NAD+ + phenylacetaldehyde → 2 H+ + NADH + phenylacetate  (cytosol)
   Genes: A1WQ_RS13730
   MetaNetX MNXR652

32. Phenylacetate Coenzyme A Ligase, EC 6.2.1.30
   ATP + CoA + phenylacetate → AMP + phenylacetyl-CoA(4-) + Diphosphate  (cytosol)
   Genes: A1WQ_RS13685
   Rhea 20959; KEGG R02539; MetaNetX MNXR102315

33. predicted multicomponent oxygenase/reductase subunit for phenylacetic acid degradation, EC 1.14.13.149
   H2O + O2 + phenylacetyl-CoA(4-) → cis-dihydrodiol derivative of phenylacetyl-CoA  (cytosol)

34. Beta-ketoadipyl-CoA thiolase, EC 2.3.1.16
   CoA + cis-dihydrodiol derivative of phenylacetyl-CoA + H2O → Acetyl-CoA + 3-hydroxyadipyl-CoA  (cytosol)